One subsystem of E_rectale (behzadk/ParaGEM), a genome-scale metabolic model of an organism or community that the file does not name: 6 reactions and 6 genes.
The model file names no subsystems; reactions are grouped by the subsystem or pathway that their identifiers have in BiGG, VMH, KEGG or MetaCyc, so a group may be only a fragment of its pathway.

1. Alanine racemase, EC 5.1.1.1
   L-Alanine <-> D-Alanine  (cytosol)
   Genes: CBK90693_1

2. L-alanine transaminase, EC 2.6.1.2
   2-Oxoglutarate + L-Alanine <-> L-Glutamate + Pyruvate  (cytosol)
   Genes: CBK89917_1 or CBK91312_1

3. Aspartate transaminase, EC 2.6.1.1
   2-Oxoglutarate + L-Aspartate <-> L-Glutamate + Oxaloacetate  (cytosol)
   Genes: CBK91312_1

4. Aspartate semialdehyde dehydrogenase  irreversible, EC 1.2.1.11
   4-Phospho-L-aspartate + H+ + NADPH -> L-Aspartate 4-semialdehyde + NADP+ + Phosphate  (cytosol)
   Genes: CBK90784_1

5. Asparagine synthase (glutamine-hydrolysing), EC 6.3.5.4
   L-Aspartate + ATP + L-Glutamine + H2O -> AMP + L-Asparagine + L-Glutamate + H+ + Diphosphate  (cytosol)
   Genes: CBK91990_1

6. Asparagine synthetase, EC 6.3.1.1
   L-Aspartate + ATP + Ammonium -> AMP + L-Asparagine + H+ + Diphosphate  (cytosol)
   Genes: CBK91307_1

Genes: CBK90693_1, CBK89917_1, CBK91312_1, CBK90784_1, CBK91990_1, CBK91307_1

Subsystem: Alanine and Aspartate Metabolism